One subsystem of SRR9274705.asm1 (Gibbons-Lab/2021_microbiome_course_data), a genome-scale metabolic model of an organism or community that the file does not name: 5 reactions and 4 genes.
The model file names no subsystems; reactions are grouped by the subsystem or pathway that their identifiers have in BiGG, VMH, KEGG or MetaCyc, so a group may be only a fragment of its pathway.

reaction | equation | compartment | EC | gene rule | PMID
Aldehyde dehydrogenase  formaldehyde  NAD | Formaldehyde + H2O + Nicotinamide adenine dinucleotide → Formate + 2 H+ + Nicotinamide adenine dinucleotide - reduced | cytosol | 1.2.1.46 | k141_107_113 | -
CYTBD2 | 2 H+ [cytosol] + Menaquinol 8 [cytosol] + 0.5 O2 [cytosol] → H2O [cytosol] + 2 H+ [extracellular space] + Menaquinone 8 [cytosol] | several | - | k141_121_83 | -
Nitronate Monooxygenase | Ethanolamine + Reduced FMN + O2 → Acetaldehyde + FMN C17H19N4O9P + Nitrite + 6 H+ | cytosol | - | k141_140_56 | -
CMCBTFL | Carboxymycobactin T (R=8 carbon, final carbon is carboxyl group) [cytosol] + Iron (Fe3+) [extracellular space] → Iron(III) chelated carboxymycobactin T (R=8 carbon, final carbon is carboxyl group) [cytosol] | several | - | k141_168_71 | -
CMCBTFU | Iron(III) chelated carboxymycobactin T (R=8 carbon, final carbon is carboxyl group) → Carboxymycobactin T (R=8 carbon, final carbon is carboxyl group) + Iron (Fe3+) + H+ | cytosol | - | k141_168_71 | -

Subsystem: Redox Metabolism